output_orthofinder_from_CFT073 (PaulineGHG/aucomana): genome-scale metabolic model of an organism or community that the file does not name (continued)
- hypoglycin biosynthesis: 2, 6
- luteolin triglucuronide degradation: 2, 1
- nitrate reduction IX (dissimilatory): 2, 9
- adenosylcobinamide-GDP salvage from cobinamide I: 2, 1
- adenosylcobinamideGDP salvage from cobinamide II: 2, 1
- ophthalmate biosynthesis: 2, 2
- bryostatin biosynthesis: 2, 1
- pederin biosynthesis: 2, 1
- anandamide biosynthesis I: 2, 3
- bis(guanylyl molybdopterin) cofactor sulfurylation: 2, 1
- phytate degradation I: 2, 1
- sucrose degradation V (sucrose alpha-glucosidase): 2, 3
- queuosine biosynthesis: 2, 2
- queuosine biosynthesis III (queuosine salvage): 2, 2
- tRNA-uridine 2-thiolation and selenation (bacteria): 2, 2
- guanosine nucleotides degradation III: 2, 4
- glycerol-3-phosphate to cytochrome bo oxidase electron transfer: 2, 4
- succinate to cytochrome bd oxidase electron transfer: 2, 9
- succinate to cytochrome bo oxidase electron transfer: 2, 6
- lipoate biosynthesis and incorporation I: 2, 2
- indole-3-acetate biosynthesis II: 2, 3
- spermidine biosynthesis I: 2, 2
- L-cysteine biosynthesis VII (from S-sulfo-L-cysteine): 2, 2
- assimilatory sulfate reduction III: 2, 4
- lactose and galactose degradation I: 2, 3
- UDP-N-acetyl-alpha-D-mannosaminouronate biosynthesis: 2, 2
- xanthine and xanthosine salvage: 2, 2
- L-carnitine degradation III: 1, 1
- L-malate degradation II: 1, 1
- photosynthesis light reactions: 1, 1
- NADPH to cytochrome c oxidase via plastocyanin: 1, 1
- ascorbate glutathione cycle: 1, 1
- ascorbate recycling (cytosolic): 1, 1
- fructose degradation: 1, 1
- ubiquinol-9 biosynthesis (eukaryotic): 1, 1
- ubiquinol-9 biosynthesis (prokaryotic): 1, 1
- cyclopropane fatty acid (CFA) biosynthesis: 1, 1
- peptidoglycan biosynthesis III (mycobacteria): 1, 1
- quinate degradation I: 1, 1
- quinate degradation II: 1, 1
- gallate biosynthesis: 1, 1
- 2-methylcitrate cycle I: 1, 1
- 2-methylcitrate cycle II: 1, 1
- 8-amino-7-oxononanoate biosynthesis III: 1, 1
- glycine degradation (Stickland reaction): 1, 2
- pyruvate fermentation to (R)-acetoin I: 1, 6
- pyruvate fermentation to (R)-acetoin II: 1, 6
- 2-methylpropene degradation: 1, 3
- crotonate fermentation (to acetate and cyclohexane carboxylate): 1, 3
- ethylmalonyl-CoA pathway: 1, 3
- (R)- and (S)-3-hydroxybutanoate biosynthesis (engineered): 1, 3
- isopropanol biosynthesis (engineered): 1, 3
- acetyl-CoA fermentation to butanoate: 1, 3
- pyruvate fermentation to acetone: 1, 3
- acetoacetate degradation (to acetyl CoA): 1, 3
- polyhydroxybutanoate biosynthesis: 1, 3
- pyruvate fermentation to butanoate: 1, 3
- L-glutamate degradation V (via hydroxyglutarate): 1, 3
- ketolysis: 1, 3
- pyruvate fermentation to butanol II (engineered): 1, 3
- glutaryl-CoA degradation: 1, 3
- ketogenesis: 1, 3
- pyruvate fermentation to butanol I: 1, 3
- methyl tert-butyl ether degradation: 1, 3
- jadomycin biosynthesis: 1, 3
- fatty acid biosynthesis initiation (type I): 1, 3
- phosphate acquisition: 1, 2
- N-acetylneuraminate and N-acetylmannosamine degradation II: 1, 1
- N-acetylneuraminate and N-acetylmannosamine degradation I: 1, 1
- 4-aminobenzoate biosynthesis II: 1, 1
- autoinducer AI-2 biosynthesis I: 1, 1
- autoinducer AI-2 biosynthesis II (Vibrio): 1, 1
- adenine and adenosine salvage II: 1, 1
- menaquinol-8 biosynthesis: 1, 2
- PWY-8072: 1, 2
- ansatrienin biosynthesis: 1, 2
- L-alanine degradation I: 1, 2
- pyruvate fermentation to ethanol II: 1, 2
- pyruvate fermentation to ethanol III: 1, 2
- acetaldehyde biosynthesis I: 1, 2
- ethanol degradation I: 1, 2
- ethanol degradation II: 1, 2
- allantoin degradation to ureidoglycolate II (ammonia producing): 1, 1
- melibiose degradation: 1, 1
- adenosine nucleotides degradation III: 1, 1
- acridone alkaloid biosynthesis: 1, 2
- 4-hydroxy-2(1H)-quinolone biosynthesis: 1, 2
- arginine dependent acid resistance: 1, 2
- putrescine biosynthesis II: 1, 2
- L-arginine degradation IV (arginine decarboxylase/agmatine deiminase pathway): 1, 2
- L-asparagine biosynthesis II: 1, 2
- L-asparagine biosynthesis I: 1, 1
- L-aspartate degradation I: 1, 1
- L-aspartate biosynthesis: 1, 1
- L-asparagine degradation I: 1, 3
- beta-alanine biosynthesis III: 1, 1
- ATP biosynthesis: 1, 10
- glycine betaine biosynthesis II (Gram-positive bacteria): 1, 2
- glycine betaine biosynthesis I (Gram-negative bacteria): 1, 2
- glycine betaine biosynthesis III (plants): 1, 2
- choline degradation IV: 1, 2
- choline degradation I: 1, 2
- maltose degradation: 1, 1
- kojibiose degradation: 1, 1
- trehalose degradation III: 1, 1
- L-isoleucine biosynthesis V: 1, 1
- PWY-8184: 1, 1
- anteiso-branched-chain fatty acid biosynthesis: 1, 1
- L-isoleucine degradation II: 1, 1
- L-leucine degradation III: 1, 1
- L-leucine degradation IV (Stickland reaction): 1, 1
- odd iso-branched-chain fatty acid biosynthesis: 1, 1
- L-leucine degradation V (oxidative Stickland reaction): 1, 1
- even iso-branched-chain fatty acid biosynthesis: 1, 1
- L-valine degradation II: 1, 1
- L-valine degradation I: 1, 1
- L-valine degradation III (oxidative Stickland reaction): 1, 1
- 3-chlorocatechol degradation II (ortho): 1, 1
- 4-chlorocatechol degradation: 1, 1
- methanol oxidation to formaldehyde IV: 1, 2
- citrate lyase activation: 1, 1
- cobalamin salvage (eukaryotic): 1, 1
- UTP and CTP dephosphorylation I: 1, 1
- UTP and CTP dephosphorylation II: 1, 1
- pyrimidine ribonucleosides salvage II: 1, 1
- D-arabinose degradation II: 1, 1
- D-galactonate degradation: 1, 1
- L-glucose degradation: 1, 1
- alginate degradation: 1, 1
- 2-deoxy-D-ribose degradation I: 1, 1
- anguibactin biosynthesis: 1, 2
- vibriobactin biosynthesis: 1, 2
- acinetobactin biosynthesis: 1, 2
- bacillibactin biosynthesis: 1, 2
- phosphatidate metabolism, as a signaling molecule: 1, 1
- 1,4-dichlorobenzene degradation: 1, 1
- NADH to dimethyl sulfoxide electron transfer: 1, 5
- L-alanine degradation II (to D-lactate): 1, 2
- PWY-8274: 1, 2
- PWY-8188: 1, 2
- vancomycin resistance I: 1, 2
- demethylmenaquinol-8 biosynthesis I: 1, 1
- pyrimidine deoxyribonucleotides dephosphorylation: 1, 1
- colibactin biosynthesis: 1, 2
- shinorine biosynthesis: 1, 2
- 5,6-dimethylbenzimidazole biosynthesis I (aerobic): 1, 2
- formate to trimethylamine N-oxide electron transfer: 1, 6
- formaldehyde oxidation VII (THF pathway): 1, 1
- stellatic acid biosynthesis: 1, 1
- methyl phomopsenoate biosynthesis: 1, 1
- nicotine degradation I (pyridine pathway): 1, 1
- 4-aminobutanoate degradation I: 1, 1
- 4-aminobutanoate degradation II: 1, 1
- 4-aminobutanoate degradation V: 1, 1
- 4-aminobutanoate degradation III: 1, 1
- D-galactarate degradation II: 1, 1
- pectin degradation II: 1, 1
- tetrahydrofolate salvage from 5,10-methenyltetrahydrofolate: 1, 1
- GDP-N-formyl-alpha-D-perosamine biosynthesis: 1, 1
- GDP-D-perosamine biosynthesis: 1, 1
- PWY-8225: 1, 1
- GDP-6-deoxy-D-talose biosynthesis: 1, 1
- GDP-D-rhamnose biosynthesis: 1, 1
- GDP-mycosamine biosynthesis: 1, 1
- GDP-L-colitose biosynthesis: 1, 1
- 2-O-alpha-mannosyl-D-glycerate degradation: 1, 1
- Salmonella enterica serotype O:6,7 O antigen biosynthesis: 1, 1
- Escherichia coli serotype O:183/Shigella boydii serotype O:10 O antigen biosynthesis: 1, 1
- Escherichia coli serotype O:77/Salmonella enterica serotype O:6,14 O antigen biosynthesis: 1, 1
- Escherichia coli serotype O:107 O antigen biosynthesis: 1, 1
- Escherichia coli serotype O:55/Salmonella enterica serotype O:50 O antigen biosynthesis: 1, 1
- Escherichia coli serotype O:111/Salmonella enterica serotype O:35 O antigen biosynthesis: 1, 1
- Escherichia coli serotype O:117 O antigen biosynthesis: 1, 1
- Escherichia coli serotype O:177 O antigen biosynthesis: 1, 1
- Escherichia coli serotype O:86 O antigen biosynthesis: 1, 1
- Escherichia coli serotype O:127 O antigen biosynthesis: 1, 1
- Salmonella enterica serotype O:18 O antigen biosynthesis: 1, 1
- Escherichia coli serotype O:15 O antigen biosynthesis: 1, 1
- Escherichia coli serotype O:169 O antigen biosynthesis: 1, 1
- Escherichia coli serotype O:149/Shigella boydii serotype O1 O antigen biosynthesis: 1, 1
- Escherichia coli serotype O:9a O antigen biosynthesis: 1, 1
- Escherichia coli serotype O:21/Salmonella enterica serotype O:38 O antigen biosynthesis: 1, 1
- Escherichia coli serotype O:51/Salmonella enterica serotype O:57 O antigen biosynthesis: 1, 1
- Escherichia coli serotype O:8 O antigen biosynthesis: 1, 1
- Escherichia coli serotype O:56 O antigen biosynthesis: 1, 1
- Escherichia coli serotype O:128 O antigen biosynthesis: 1, 1
- Escherichia coli serotype O:152 O antigen biosynthesis: 1, 1
- Escherichia coli serotype O:157/Salmonella enterica serotype O:30 O antigen biosynthesis: 1, 1
- Salmonella enterica serotype O:13 O antigen biosynthesis: 1, 1
- Escherichia coli serotype O:49 O antigen biosynthesis: 1, 1
- Escherichia coli serotype O:50 O antigen biosynthesis: 1, 1
- Escherichia coli serotype O:7 O antigen biosynthesis: 1, 1
- Shigella boydii serotype 6 O antigen biosynthesis: 1, 1
- Escherichia coli serotype O:71/Salmonella enterica serotype O:28ac O antigen biosynthesis: 1, 1
- Escherichia coli serotype O:52 O antigen biosynthesis: 1, 1
- Escherichia coli serotype O:2 O antigen biosynthesis: 1, 1
- Escherichia coli serotype O:104 O antigen biosynthesis: 1, 1
- Escherichia coli serotype O:9 O antigen biosynthesis: 1, 1
- Salmonella enterica serotype O:39 O antigen biosynthesis: 1, 1
- superpathway of glycolysis and the Entner-Doudoroff pathway: 1, 1
- D-glucarate degradation II: 1, 2
- D-gluconate degradation: 1, 1
- L-idonate degradation: 1, 1
- sorbitol biosynthesis II: 1, 1
- chitin degradation I (archaea): 1, 1
- L-glutamine degradation II: 1, 2
- L-asparagine biosynthesis III (tRNA-dependent): 1, 11
- L-glutamine degradation I: 1, 11
- glutaminyl-tRNAgln biosynthesis via transamidation: 1, 11
- L-glutamine biosynthesis I: 1, 1
- ammonia assimilation cycle I: 1, 1
- ammonia assimilation cycle II: 1, 1
- glutathione-peroxide redox reactions: 1, 1
- homoglutathione biosynthesis: 1, 1
- ergothioneine biosynthesis I (bacteria): 1, 1
- L-glutamate degradation IX (via 4-aminobutanoate): 1, 2
- L-glutamate biosynthesis III: 1, 3
- ethylene glycol degradation: 1, 1
- glycine biosynthesis I: 1, 1
- folate polyglutamylation: 1, 1
- glycine betaine degradation II (mammalian): 1, 1
- glutathionylspermidine biosynthesis: 1, 1
- preQ0 biosynthesis: 1, 1
- toxoflavin biosynthesis: 1, 1
- L-arginine degradation X (arginine monooxygenase pathway): 1, 1
- guanine and guanosine salvage III: 1, 1
- guanine and guanosine salvage II: 1, 2
- 6-hydroxymethyl-dihydropterin diphosphate biosynthesis V (Pyrococcus): 1, 1
- heme a biosynthesis: 1, 1
- acyl carrier protein activation: 1, 2
- L-methionine salvage from L-homocysteine: 1, 1
- L-glutamate degradation VII (to butanoate): 1, 4
- hydrogen production III: 1, 4
- hydrogen production VI: 1, 4
- hydrogen production VIII: 1, 4
- mono-trans, poly-cis decaprenyl phosphate biosynthesis: 1, 1
- salicylate biosynthesis I: 1, 1
- CMP-8-amino-3,8-dideoxy-D-manno-octulosonate biosynthesis: 1, 1
- Kdo transfer to lipid IVA II: 1, 1
- Kdo transfer to lipid IVA I: 1, 1
- 2-deoxy-D-glucose 6-phosphate degradation: 1, 1
- lactose degradation II: 1, 1
- CMP-legionaminate biosynthesis I: 1, 1
- L-rhamnose degradation II: 1, 2
- L-lactaldehyde degradation (aerobic): 1, 2
- methylglyoxal degradation V: 1, 2
- L-lactaldehyde degradation (anaerobic): 1, 1
- PWY0-1601: 1, 1
- L-lysine degradation I: 1, 1
- desferrioxamine E biosynthesis: 1, 1
- bisucaberin biosynthesis: 1, 1
- L-lysine degradation X: 1, 1
- desferrioxamine B biosynthesis: 1, 1
- aminopropylcadaverine biosynthesis: 1, 1
- lupanine biosynthesis: 1, 1
- mupirocin biosynthesis: 1, 1
- fatty acid biosynthesis (plant mitochondria): 1, 1
- D-xylose degradation IV: 1, 1
- glycolate and glyoxylate degradation II: 1, 1
- crotonyl-CoA/ethylmalonyl-CoA/hydroxybutyryl-CoA cycle (engineered): 1, 1
- L-arabinose degradation IV: 1, 1
- mannitol cycle: 1, 1
- mannitol degradation I: 1, 1
- mannitol degradation II: 1, 1
- PWY3O-1743: 1, 1
- mannitol biosynthesis: 1, 1
- propanoate fermentation to 2-methylbutanoate: 1, 2
- S-methyl-5'-thioadenosine degradation IV: 1, 1
- S-methyl-5'-thioadenosine degradation I: 1, 1
- myo-inositol biosynthesis: 1, 1
- mitochondrial NADPH production (yeast): 1, 1
- PWY-8148: 1, 1
- Fe(II) oxidation: 1, 14
- NAD salvage pathway III (to nicotinamide riboside): 1, 1
- aldoxime degradation: 1, 1
- L-ornithine degradation II (Stickland reaction): 1, 1
- L-arginine degradation I (arginase pathway): 1, 1
- methylgallate degradation: 1, 2
- syringate degradation: 1, 2
- protocatechuate degradation I (meta-cleavage pathway): 1, 2
- oxalate degradation VI: 1, 1
- oxalate degradation II: 1, 1
- oxalate degradation III: 1, 1
- chloramphenicol biosynthesis: 1, 2
- phosphopantothenate biosynthesis II: 1, 1
- superpathway of coenzyme A biosynthesis III (mammals): 1, 1
- Methanobacterium thermoautotrophicum biosynthetic metabolism: 1, 1
- CO2 fixation into oxaloacetate (anaplerotic): 1, 1
- D-sorbitol biosynthesis I: 1, 1
- sucrose biosynthesis III: 1, 1
- sulfoacetaldehyde degradation I: 1, 1
- sulfolactate degradation II: 1, 1
- superpathway of phospholipid biosynthesis II (plants): 1, 1
- streptomycin biosynthesis: 1, 1
- CDP-6-deoxy-D-gulose biosynthesis: 1, 1
- starch degradation III: 1, 1
- phospholipases: 1, 1
- (S)-propane-1,2-diol degradation: 1, 2
- PRPP biosynthesis: 1, 1
- 4-amino-2-methyl-5-diphosphomethylpyrimidine biosynthesis: 1, 1
- hydroxymethylpyrimidine salvage: 1, 1
- superpathway of glycolysis, pyruvate dehydrogenase, TCA, and glyoxylate bypass: 1, 1
- reductive monocarboxylic acid cycle: 1, 2
- queuosine biosynthesis II (queuine salvage): 1, 1
- pentose phosphate pathway (oxidative branch) II: 1, 1
- acrylonitrile degradation I: 1, 1
- adenosylcobinamide-GDP biosynthesis from cobyrinate a,c-diamide: 1, 1
- NADH to fumarate electron transfer: 1, 4
- ribose phosphorylation: 1, 1
- L-phenylalanine biosynthesis I: 1, 2
- L-phenylalanine degradation IV (mammalian, via side chain): 1, 2
- L-phenylalanine degradation III: 1, 2
- L-phenylalanine degradation II (anaerobic): 1, 2
- L-phenylalanine degradation VI (Stickland reaction): 1, 2
- D-myo-inositol (1,4,5)-trisphosphate degradation: 1, 1
- peptidoglycan biosynthesis V (beta-lactam resistance): 1, 1
- 8-amino-7-oxononanoate biosynthesis IV: 1, 1
- 8-amino-7-oxononanoate biosynthesis II: 1, 1
- (R)-cysteate degradation: 1, 1
- coenzyme M biosynthesis II: 1, 1
- sulfolactate degradation III: 1, 1
- acetan biosynthesis: 1, 1
- xanthan biosynthesis: 1, 1
- hydrogen production V: 1, 6
- tRNA methylation (yeast): 1, 1
- starch degradation II: 1, 1
- thiamine diphosphate biosynthesis III (Staphylococcus): 1, 1
- chitin degradation III (Serratia): 1, 1
- selenate reduction: 1, 2
- fatty acid salvage: 1, 2
- allantoin degradation IV (anaerobic): 1, 3
- L-serine degradation: 1, 3
- L-phenylalanine biosynthesis III (cytosolic, plants): 1, 1
- Rapoport-Luebering glycolytic shunt: 1, 3
- L-tryptophan degradation II (via pyruvate): 1, 1
- D-serine degradation: 1, 1
- glycerol-3-phosphate to hydrogen peroxide electron transport: 1, 4
- glycerol-3-phosphate shuttle: 1, 3
- D-arginine degradation: 1, 1
- starch degradation I: 1, 1
- ursodeoxycholate biosynthesis (bacteria): 1, 1
- L-cysteine biosynthesis II (tRNA-dependent): 1, 1
- triclosan resistance: 1, 1
- echinomycin and triostin A biosynthesis: 1, 1
- Arg/N-end rule pathway (eukaryotic): 1, 1
- dimethyl sulfide degradation II (oxidation): 1, 1
- sulfide oxidation IV (metazoa): 1, 1
- petrobactin biosynthesis: 1, 1
- cytidylyl molybdenum cofactor sulfurylation: 1, 1
- Kdo transfer to lipid IVA (P. gingivalis): 1, 1
- beta-alanine biosynthesis IV: 1, 2
- beta-alanine biosynthesis I: 1, 2
- gamma-glutamyl cycle: 1, 1
- sterculate biosynthesis: 1, 1
- glycogen biosynthesis II (from UDP-D-Glucose): 1, 1
- 2-oxoisovalerate decarboxylation to isobutanoyl-CoA: 1, 1
- wax esters biosynthesis II: 1, 1
- alkane biosynthesis II: 1, 1
- long chain fatty acid ester synthesis (engineered): 1, 1
- long-chain fatty acid activation: 1, 1
- methylglyoxal degradation VI: 1, 1
- diethylphosphate degradation: 1, 1
- isopropylamine degradation: 1, 1
- octaprenyl diphosphate biosynthesis: 1, 1
- di-trans,poly-cis-undecaprenyl phosphate biosynthesis: 1, 1
- menaquinol-7 biosynthesis: 1, 1
- menaquinol-6 biosynthesis: 1, 1
- ubiquinol-7 biosynthesis (eukaryotic): 1, 1
- ubiquinol-7 biosynthesis (prokaryotic): 1, 1
- ubiquinol-10 biosynthesis (eukaryotic): 1, 1
- ubiquinol-10 biosynthesis (prokaryotic): 1, 1
- dibenzothiophene desulfurization: 1, 1
- oleate biosynthesis IV (anaerobic): 1, 1
- sphingosine and sphingosine-1-phosphate metabolism: 1, 1
- ceramide and sphingolipid recycling and degradation (yeast): 1, 1
- stearate biosynthesis I (animals and fungi): 1, 1
- linoleate biosynthesis II (animals): 1, 1
- oleate biosynthesis I (plants): 1, 1
- (5Z)-dodecenoate biosynthesis I: 1, 1
- dimethylsulfoniopropanoate biosynthesis II (Spartina): 1, 2
- dimethylsulfoniopropanoate biosynthesis I (Wollastonia): 1, 2
- arsenate detoxification I: 1, 1
- arsenate detoxification III: 1, 1
- arsenic detoxification (yeast): 1, 1
- arsenic detoxification (plants): 1, 1
- 3,5-dichlorocatechol degradation: 1, 1
- 3-chlorocatechol degradation I (ortho): 1, 1
- 4,5-dichlorocatechol degradation: 1, 1
- 3,4,6-trichlorocatechol degradation: 1, 1
- DIBOA-glucoside biosynthesis: 1, 2
- guanylyl molybdenum cofactor biosynthesis: 1, 2
- taurine degradation IV: 1, 1
- L-alanine biosynthesis III: 1, 1
- molybdopterin biosynthesis: 1, 1
- tRNA-uridine 2-thiolation (mammalian mitochondria): 1, 1
- tRNA-uridine 2-thiolation (yeast mitochondria): 1, 1
- tRNA-uridine 2-thiolation (cytoplasmic): 1, 1
- tRNA-uridine 2-thiolation (thermophilic bacteria): 1, 1
- methanol oxidation to carbon dioxide: 1, 6
- nitrate reduction VIII (dissimilatory): 1, 5
- pyruvate fermentation to acetate VIII: 1, 1
- hydrogen oxidation I (aerobic): 1, 1
- GDP-D-glycero-alpha-D-manno-heptose biosynthesis: 1, 1
- candicidin biosynthesis: 1, 3
- muropeptide degradation: 1, 1
- hydrogen to trimethylamine N-oxide electron transfer: 1, 5
- pyruvate to cytochrome bd oxidase electron transfer: 1, 4
- NADH to cytochrome bd oxidase electron transfer II: 1, 4
- proline to cytochrome bo oxidase electron transfer: 1, 1
- D-lactate to cytochrome bo oxidase electron transfer: 1, 1
- NADH to cytochrome bo oxidase electron transfer II: 1, 1
- pyruvate to cytochrome bo oxidase electron transfer: 1, 1
- oleate beta-oxidation (thioesterase-dependent, yeast): 1, 1
- pseudouridine degradation: 1, 6
- cis-zeatin biosynthesis: 1, 1
- glucose degradation (oxidative): 1, 1
- alkylnitronates degradation: 1, 2
- chitobiose degradation: 1, 2
- nitrate reduction VIIIb (dissimilatory): 1, 5
- glutathione-glutaredoxin redox reactions: 1, 2
- theophylline degradation: 1, 3
- guanosine nucleotides degradation II: 1, 3
- caffeine degradation III (bacteria, via demethylation): 1, 3
- guanosine nucleotides degradation I: 1, 3
- lipoate biosynthesis and incorporation II: 1, 1
- lipoate biosynthesis and incorporation III (Bacillus): 1, 1
- succinate to plastoquinol oxidase: 1, 4
- succinate to chytochrome c oxidase via cytochrome c6: 1, 4
- succinate to cytochrome c oxidase via plastocyanin: 1, 4
- ubiquinol-6 biosynthesis from 4-aminobenzoate (yeast): 1, 1
- ubiquinol-6 biosynthesis from 4-hydroxybenzoate (eukaryotic): 1, 1
- ethanol degradation IV: 1, 2
- leukotriene biosynthesis: 1, 1
- indole-3-acetate biosynthesis III (bacteria): 1, 1
- indole-3-acetate biosynthesis IV (bacteria): 1, 1
- L-methionine degradation I (to L-homocysteine): 1, 1
- 2'-deoxymugineic acid phytosiderophore biosynthesis: 1, 1
- ethylene biosynthesis I (plants): 1, 1
- S-adenosyl-L-methionine biosynthesis: 1, 1
- spermine biosynthesis: 1, 1
- sedoheptulose bisphosphate bypass: 1, 2
- N-3-oxalyl-L-2,3-diaminopropanoate biosynthesis: 1, 1
- D-cycloserine biosynthesis: 1, 1
- D-sorbitol degradation II: 1, 2
- L-sorbose degradation: 1, 2
- pyruvate fermentation to acetate VI: 1, 2
- aerobic respiration II (cytochrome c) (yeast): 1, 5
- dissimilatory sulfate reduction I (to hydrogen sufide)): 1, 2
- assimilatory sulfate reduction II: 1, 2
- sulfite oxidation III: 1, 2
- ethylene biosynthesis III (microbes): 1, 3
- thiamine salvage I: 1, 1
- thiamine diphosphate biosynthesis IV (eukaryotes): 1, 1
- acyl-CoA hydrolysis: 1, 1
- thioredoxin pathway: 1, 1
- thiosulfate disproportionation IV (rhodanese): 1, 1
- L-threonine degradation V: 1, 5
- aminopropanol phosphate biosynthesis II: 1, 1
- L-threonine degradation III (to methylglyoxal): 1, 1
- L-threonine degradation IV: 1, 1
- glycine biosynthesis IV: 1, 1
- trehalose biosynthesis I: 1, 1
- trehalose biosynthesis II: 1, 1
- trehalose biosynthesis III: 1, 1
- L-tryptophan degradation XIII (Stickland reaction): 1, 2
- indole-3-acetate biosynthesis VI (bacteria): 1, 2
- L-tryptophan degradation IV (via indole-3-lactate): 1, 2
- L-tryptophan degradation VIII (to tryptophol): 1, 2
- L-tyrosine degradation V (Stickland reaction): 1, 2
- L-tyrosine degradation III: 1, 2
- rosmarinic acid biosynthesis I: 1, 2
- (S)-reticuline biosynthesis I: 1, 2
- L-tyrosine degradation I: 1, 2
- 4-hydroxyphenylpyruvate biosynthesis: 1, 2
- L-tyrosine degradation IV (to 4-methylphenol): 1, 2
- L-tyrosine degradation II: 1, 2
- atromentin biosynthesis: 1, 2
- 4-hydroxybenzoate biosynthesis I (eukaryotes): 1, 2
- L-tyrosine biosynthesis I: 1, 2
- colanic acid building blocks biosynthesis: 1, 1
- superpathway of UDP-glucose-derived O-antigen building blocks biosynthesis: 1, 1
- UDP-alpha-D-galactose biosynthesis: 1, 1
- mycolyl-arabinogalactan-peptidoglycan complex biosynthesis: 1, 1
- pyrimidine nucleobases salvage I: 1, 1
- allantoin degradation to glyoxylate II: 1, 1
- heme b biosynthesis IV (Gram-positive bacteria): 1, 1
- xylitol degradation: 1, 1
- D-arabitol degradation: 1, 1
- D-xylose degradation I: 1, 1